One subsystem of Gut microbiome atlas model msp_0469c, a genome-scale metabolic model of Bifidobacterium scardovii (metagenomic species pangenome msp_0469c): 7 reactions.
The model file names no subsystems; reactions are grouped by the subsystem or pathway that their identifiers have in BiGG, VMH, KEGG or MetaCyc, so a group may be only a fragment of its pathway.

1. gamma-Amino-gamma-cyanobutanoate aminohydrolase, EC 3.5.5.1
   NH3 + L-Glutamate -> 2 H2O + H+ + 4-Amino-4-cyanobutanoic acid  (cytosol)

2. amygdalin beta-glucosidase, EC 3.2.1.117
   H2O + (R)-Amygdalin -> D-Glucose + (R)-Prunasin  (cytosol)

3. (R)-Prunasin beta-D-glucohydrolase, EC 3.2.1.118
   H2O + (R)-Prunasin -> D-Glucose + Mandelonitrile  (cytosol)

4. alpha-Aminopropiononitrile aminohydrolase, EC 3.5.5.1
   NH3 + Alanine -> 2 H2O + H+ + alpha-Aminopropiononitrile  (cytosol)

5. (5-Glutamyl)-peptide:amino-acid 5-glutamyltransferase, EC 2.3.2.2
   L-Glutamate + L-3-Cyanoalanine <-> H2O + gamma-Glutamyl-beta-cyanoalanine  (cytosol)

6. nitrilase, EC 3.5.5.1
   NH3 + L-Alanine -> 2 H2O + H+ + alpha-Aminopropiononitrile  (cytosol)

7. gamma-Glutamyl-beta-aminopropiononitrile amidohydrolase, EC 2.3.2.2
   L-Glutamate + 3-Aminopropiononitrile <-> H2O + gamma-Glutamyl-3-aminopropiononitrile  (cytosol)

Subsystem: Cyanoamino acid metabolism